L_lactis_NZ9000 (DriesClose/Validation-PaRMMoSaHN): mono-trans, poly-cis decaprenyl phosphate biosynthesis
Organism: an organism or community that the file does not name
5 reactions and 3 genes.

1. Isopentenyl-diphosphate delta3-delta2-isomerase (rxn00830_c0), EC 5.3.3.2
   Isopentenyldiphosphate <=> DMAPP  (cytosol)
   Genes: KDHFCO_02235

2. Dimethylallyl-diphosphate:isopentenyl-diphosphate (rxn01213_c0), EC 2.5.1.1
   Isopentenyldiphosphate + DMAPP <=> PPi + H+ + Geranyldiphosphate  (cytosol)
   Genes: KDHFCO_08770

3. Z-farnesyl diphosphate synthase (rxn14126_c0), EC 2.5.1.68
   H+ + Isopentenyldiphosphate + Geranyldiphosphate => PPi + (2Z,6E)-Farnesyl diphosphate  (cytosol)

4. (2Z,6E)-farnesyl-diphosphate:isopentenyl-diphosphate farnesylcistransferase (adding 7 isopentenyl units) (rxn16106_c0), EC 2.5.1.86
   7 Isopentenyldiphosphate + (2Z,6E)-Farnesyl diphosphate => 7 PPi + 9 H+ + (2Z,6Z,10Z,14Z,18Z,22Z,26Z,30Z,34E)-Decaprenyl diphosphate  (cytosol)
   Genes: KDHFCO_12535

5. Isopentenyl phosphate isomerase (rxn13773_c0), EC 5.3.3.2
   Isopentenyl phosphate <=> DMAP  (cytosol)
   Genes: KDHFCO_02235

Genes: KDHFCO_02235, KDHFCO_08770, KDHFCO_12535